Biosynthesis of secondary metabolites - Micromonospora sp. HM134 (part 1 of 3)
KEGG pathway mich01110
Organism: Micromonospora sp. HM134 (Prokaryotes > Bacteria > Actinomycetota > Micromonospora)
Projected from a reference pathway through KEGG orthologs, so not all of it need apply to this organism.
Class: Pathway map

Valine/isoleucine biosynthesis, pyruvate => valine / 2-oxobutanoate => isoleucine (module M00019, complete in this genome):
(1) Pyruvate <=> (S)-2-Acetolactate. (S)-2-Acetolactate + CO2 <=> 2 Pyruvate (R00226, EC 2.2.1.6). Catalysed by acetolactate synthase I/II/III large subunit: FJK98_06880, FJK98_12755; acetolactate synthase I/III small subunit: ilvN (FJK98_06885).
(2) (S)-2-Acetolactate <=> 3-Hydroxy-3-methyl-2-oxobutanoic acid (R05071, EC 1.1.1.86). Catalysed by ketol-acid reductoisomerase: ilvC (FJK98_06890).
(3) 3-Hydroxy-3-methyl-2-oxobutanoic acid <=> (R)-2,3-Dihydroxy-3-methylbutanoate. (R)-2,3-Dihydroxy-3-methylbutanoate + NADP+ <=> 3-Hydroxy-3-methyl-2-oxobutanoic acid + NADPH + H+ (R04440, EC 1.1.1.86). Catalysed by ketol-acid reductoisomerase: ilvC.
Alternative to steps 2-3: (S)-2-Acetolactate => (R)-2,3-Dihydroxy-3-methylbutanoate. (R)-2,3-Dihydroxy-3-methylbutanoate + NADP+ <=> (S)-2-Acetolactate + NADPH + H+ (R04439, EC 1.1.1.86). Catalysed by ketol-acid reductoisomerase: ilvC.
(4) (R)-2,3-Dihydroxy-3-methylbutanoate <=> 3-Methyl-2-oxobutanoic acid. (R)-2,3-Dihydroxy-3-methylbutanoate <=> 3-Methyl-2-oxobutanoic acid + H2O (R04441, EC 4.2.1.9). Catalysed by dihydroxy-acid dehydratase: ilvD (FJK98_06870).
(5) 3-Methyl-2-oxobutanoic acid <=> L-Valine. L-Valine + 2-Oxoglutarate <=> 3-Methyl-2-oxobutanoic acid + L-Glutamate (R01214, EC 2.6.1.42). Catalysed by branched-chain amino acid aminotransferase: FJK98_06915, FJK98_15150.
(6) New starting compound: 2-Oxobutanoate <=> (S)-2-Aceto-2-hydroxybutanoate. Pyruvate + 2-Oxobutanoate <=> (S)-2-Aceto-2-hydroxybutanoate + CO2 (R08648, EC 2.2.1.6). Catalysed by acetolactate synthase I/II/III large subunit: FJK98_06880, FJK98_12755; acetolactate synthase I/III small subunit: ilvN.
(7) (S)-2-Aceto-2-hydroxybutanoate <=> (R)-3-Hydroxy-3-methyl-2-oxopentanoate (R05069, EC 1.1.1.86). Catalysed by ketol-acid reductoisomerase: ilvC.
(8) (R)-3-Hydroxy-3-methyl-2-oxopentanoate <=> (R)-2,3-Dihydroxy-3-methylpentanoate. (R)-2,3-Dihydroxy-3-methylpentanoate + NADP+ <=> (R)-3-Hydroxy-3-methyl-2-oxopentanoate + NADPH + H+ (R05068, EC 1.1.1.86). Catalysed by ketol-acid reductoisomerase: ilvC.
(9) (R)-2,3-Dihydroxy-3-methylpentanoate <=> (S)-3-Methyl-2-oxopentanoic acid. (R)-2,3-Dihydroxy-3-methylpentanoate <=> (S)-3-Methyl-2-oxopentanoic acid + H2O (R05070, EC 4.2.1.9). Catalysed by dihydroxy-acid dehydratase: ilvD.
(10) (S)-3-Methyl-2-oxopentanoic acid <=> L-Isoleucine. L-Isoleucine + 2-Oxoglutarate <=> (S)-3-Methyl-2-oxopentanoic acid + L-Glutamate (R02199, EC 2.6.1.42). Catalysed by branched-chain amino acid aminotransferase: FJK98_06915, FJK98_15150.

Heme biosynthesis, plants and bacteria, glutamate => heme (module M00121, complete in this genome):
(1) L-Glutamate <=> L-Glutamyl-tRNA(Glu). tRNA(Glu) + L-Glutamate + ATP <=> L-Glutamyl-tRNA(Glu) + Diphosphate + AMP (R05578, EC 6.1.1.17). Catalysed by glutamyl-tRNA synthetase: FJK98_24890.
(2) L-Glutamyl-tRNA(Glu) <=> (S)-4-Amino-5-oxopentanoate. L-Glutamyl-tRNA(Glu) + NADPH + H+ <=> (S)-4-Amino-5-oxopentanoate + tRNA(Glu) + NADP+ (R04109, EC 1.2.1.70). Catalysed by glutamyl-tRNA reductase: FJK98_29450.
(3) (S)-4-Amino-5-oxopentanoate <=> 5-Aminolevulinate. 5-Aminolevulinate <=> (S)-4-Amino-5-oxopentanoate (R02272, EC 5.4.3.8). Catalysed by glutamate-1-semialdehyde 2,1-aminomutase: hemL (FJK98_01580), FJK98_16195.
(4) 5-Aminolevulinate <=> Porphobilinogen. 2 5-Aminolevulinate <=> Porphobilinogen + 2 H2O (R00036, EC 4.2.1.24). Catalysed by porphobilinogen synthase: hemB (FJK98_29435).
(5) Porphobilinogen <=> Hydroxymethylbilane. 4 Porphobilinogen + H2O <=> Hydroxymethylbilane + 4 Ammonia (R00084, EC 2.5.1.61). Catalysed by hydroxymethylbilane synthase: hemC (FJK98_29445).
(6) Hydroxymethylbilane <=> Uroporphyrinogen III. Hydroxymethylbilane <=> Uroporphyrinogen III + H2O (R03165, EC 4.2.1.75). Catalysed by uroporphyrinogen-III synthase: FJK98_28610; uroporphyrinogen III methyltransferase / synthase: FJK98_29440.
(7) Uroporphyrinogen III <=> Coproporphyrinogen III. Uroporphyrinogen III <=> Coproporphyrinogen III + 4 CO2 (R03197, EC 4.1.1.37). Catalysed by uroporphyrinogen decarboxylase: hemE (FJK98_08495).
(8) Coproporphyrinogen III <=> Protoporphyrinogen IX. Coproporphyrinogen III + 2 S-Adenosyl-L-methionine <=> Protoporphyrinogen IX + 2 CO2 + 2 L-Methionine + 2 5'-Deoxyadenosine (R06895, EC 1.3.98.3). Catalysed by oxygen-independent coproporphyrinogen III oxidase: FJK98_18255.
(9) Protoporphyrinogen IX <=> Protoporphyrin. Protoporphyrinogen IX + 3 Oxygen <=> Protoporphyrin + 3 Hydrogen peroxide (R03222, EC 1.3.3.4). Catalysed by protoporphyrinogen/coproporphyrinogen III oxidase: hemG (FJK98_08500).
(10) Protoporphyrin <=> Heme. Protoporphyrin + Fe2+ <=> Heme + 2 H+ (R00310, EC 4.98.1.1). Catalysed by protoporphyrin/coproporphyrin ferrochelatase: FJK98_22705.

Riboflavin biosynthesis, plants and bacteria, GTP => riboflavin/FMN/FAD (module M00125, complete in this genome):
(1) GTP <=> 2,5-Diamino-6-(5-phospho-D-ribosylamino)pyrimidin-4(3H)-one. GTP + 4 H2O <=> Formate + 2,5-Diamino-6-(5-phospho-D-ribosylamino)pyrimidin-4(3H)-one + 2 Orthophosphate (R00425, EC 3.5.4.25). Catalysed by GTP cyclohydrolase II: FJK98_15735; 3,4-dihydroxy 2-butanone 4-phosphate synthase / GTP cyclohydrolase II: FJK98_11050.
(2) 2,5-Diamino-6-(5-phospho-D-ribosylamino)pyrimidin-4(3H)-one <=> 5-Amino-6-(5'-phosphoribosylamino)uracil. 2,5-Diamino-6-(5-phospho-D-ribosylamino)pyrimidin-4(3H)-one + H2O <=> 5-Amino-6-(5'-phosphoribosylamino)uracil + Ammonia (R03459, EC 3.5.4.26). Catalysed by diaminohydroxyphosphoribosylaminopyrimidine deaminase / 5-amino-6-(5-phosphoribosylamino)uracil reductase: ribD (FJK98_11035).
(3) 5-Amino-6-(5'-phosphoribosylamino)uracil <=> 5-Amino-6-(5'-phospho-D-ribitylamino)uracil. 5-Amino-6-(5'-phospho-D-ribitylamino)uracil + NADP+ <=> 5-Amino-6-(5'-phosphoribosylamino)uracil + NADPH + H+ (R03458, EC 1.1.1.193). Catalysed by diaminohydroxyphosphoribosylaminopyrimidine deaminase / 5-amino-6-(5-phosphoribosylamino)uracil reductase: ribD.
(4) 5-Amino-6-(5'-phospho-D-ribitylamino)uracil <=> 5-Amino-6-(1-D-ribitylamino)uracil. 5-Amino-6-(5'-phospho-D-ribitylamino)uracil + H2O <=> 5-Amino-6-(1-D-ribitylamino)uracil + Orthophosphate (R07280, EC 3.1.3.104). Catalysed by FMN hydrolase / 5-amino-6-(5-phospho-D-ribitylamino)uracil phosphatase: FJK98_30190.
(5) New starting compound: D-Ribulose 5-phosphate <=> L-3,4-Dihydroxybutan-2-one 4-phosphate. D-Ribulose 5-phosphate <=> L-3,4-Dihydroxybutan-2-one 4-phosphate + Formate (R07281, EC 4.1.99.12). Catalysed by 3,4-dihydroxy 2-butanone 4-phosphate synthase / GTP cyclohydrolase II: FJK98_11050.
(6) 5-Amino-6-(1-D-ribitylamino)uracil + L-3,4-Dihydroxybutan-2-one 4-phosphate <=> 6,7-Dimethyl-8-(D-ribityl)lumazine. 5-Amino-6-(1-D-ribitylamino)uracil + L-3,4-Dihydroxybutan-2-one 4-phosphate <=> 6,7-Dimethyl-8-(D-ribityl)lumazine + 2 H2O + Orthophosphate (R04457, EC 2.5.1.78). Catalysed by 6,7-dimethyl-8-ribityllumazine synthase: FJK98_11055.
(7) 6,7-Dimethyl-8-(D-ribityl)lumazine <=> Riboflavin. 2 6,7-Dimethyl-8-(D-ribityl)lumazine <=> Riboflavin + 5-Amino-6-(1-D-ribitylamino)uracil (R00066, EC 2.5.1.9). Catalysed by riboflavin synthase: FJK98_11040.
(8) Riboflavin <=> FMN. ATP + Riboflavin <=> ADP + FMN (R00549, EC 2.7.1.26). Catalysed by riboflavin kinase / FMN adenylyltransferase: FJK98_07815.
(9) FMN <=> FAD. ATP + FMN <=> Diphosphate + FAD (R00161, EC 2.7.7.2). Catalysed by riboflavin kinase / FMN adenylyltransferase: FJK98_07815.

C5 isoprenoid biosynthesis, non-mevalonate pathway (module M00096, complete in this genome):
(1) D-Glyceraldehyde 3-phosphate + Pyruvate <=> 1-Deoxy-D-xylulose 5-phosphate. Pyruvate + D-Glyceraldehyde 3-phosphate <=> 1-Deoxy-D-xylulose 5-phosphate + CO2 (R05636, EC 2.2.1.7). Catalysed by 1-deoxy-D-xylulose-5-phosphate synthase: dxs (FJK98_08425).
(2) 1-Deoxy-D-xylulose 5-phosphate <=> 2-C-Methyl-D-erythritol 4-phosphate. 2-C-Methyl-D-erythritol 4-phosphate + NADP+ <=> 1-Deoxy-D-xylulose 5-phosphate + NADPH + H+ (R05688, EC 1.1.1.267). Catalysed by 1-deoxy-D-xylulose-5-phosphate reductoisomerase: FJK98_07590.
(3) 2-C-Methyl-D-erythritol 4-phosphate <=> 4-(Cytidine 5'-diphospho)-2-C-methyl-D-erythritol. 2-C-Methyl-D-erythritol 4-phosphate + CTP <=> 4-(Cytidine 5'-diphospho)-2-C-methyl-D-erythritol + Diphosphate (R05633, EC 2.7.7.60). Catalysed by 2-C-methyl-D-erythritol 4-phosphate cytidylyltransferase: FJK98_30315.
(4) 4-(Cytidine 5'-diphospho)-2-C-methyl-D-erythritol <=> 2-Phospho-4-(cytidine 5'-diphospho)-2-C-methyl-D-erythritol. 4-(Cytidine 5'-diphospho)-2-C-methyl-D-erythritol + ATP <=> 2-Phospho-4-(cytidine 5'-diphospho)-2-C-methyl-D-erythritol + ADP (R05634, EC 2.7.1.148). Catalysed by 4-diphosphocytidyl-2-C-methyl-D-erythritol kinase: FJK98_04035.
(5) 2-Phospho-4-(cytidine 5'-diphospho)-2-C-methyl-D-erythritol <=> 2-C-Methyl-D-erythritol 2,4-cyclodiphosphate. 2-Phospho-4-(cytidine 5'-diphospho)-2-C-methyl-D-erythritol <=> 2-C-Methyl-D-erythritol 2,4-cyclodiphosphate + CMP (R05637, EC 4.6.1.12). Catalysed by 2-C-methyl-D-erythritol 2,4-cyclodiphosphate synthase: FJK98_30310.
(6) 2-C-Methyl-D-erythritol 2,4-cyclodiphosphate <=> 1-Hydroxy-2-methyl-2-butenyl 4-diphosphate. 2-C-Methyl-D-erythritol 2,4-cyclodiphosphate + 2 Reduced ferredoxin <=> 1-Hydroxy-2-methyl-2-butenyl 4-diphosphate + H2O + 2 Oxidized ferredoxin (R08689, EC 1.17.7.1). Catalysed by (E)-4-hydroxy-3-methylbut-2-enyl-diphosphate synthase: ispG (FJK98_07600). Alternatively: 1-Hydroxy-2-methyl-2-butenyl 4-diphosphate + H2O + Oxidized flavodoxin <=> 2-C-Methyl-D-erythritol 2,4-cyclodiphosphate + Reduced flavodoxin (R10859, EC 1.17.7.3). Catalysed by (E)-4-hydroxy-3-methylbut-2-enyl-diphosphate synthase: ispG.
(7) 1-Hydroxy-2-methyl-2-butenyl 4-diphosphate <=> Isopentenyl diphosphate. 1-Hydroxy-2-methyl-2-butenyl 4-diphosphate + 2 Reduced ferredoxin + 2 H+ <=> Isopentenyl diphosphate + 2 Oxidized ferredoxin + H2O (R05884, EC 1.17.7.4). Catalysed by 4-hydroxy-3-methylbut-2-en-1-yl diphosphate reductase: FJK98_04680, ispH (FJK98_31495).
(8) Isopentenyl diphosphate <=> Dimethylallyl diphosphate (R01123, EC 5.3.3.2). Catalysed by isopentenyl-diphosphate Delta-isomerase: FJK98_01105.

Siroheme biosynthesis, glutamyl-tRNA => siroheme (module M00846, complete in this genome):
(1) L-Glutamyl-tRNA(Glu) <=> (S)-4-Amino-5-oxopentanoate. Reaction R04109 (FJK98_29450), as in step 2 of module M00121.
(2) (S)-4-Amino-5-oxopentanoate <=> 5-Aminolevulinate. Reaction R02272 (hemL, FJK98_16195), as in step 3 of module M00121.
(3) 5-Aminolevulinate <=> Porphobilinogen. Reaction R00036 (hemB), as in step 4 of module M00121.
(4) Porphobilinogen <=> Hydroxymethylbilane. Reaction R00084 (hemC), as in step 5 of module M00121.
(5) Hydroxymethylbilane <=> Uroporphyrinogen III. Reaction R03165 (FJK98_28610, FJK98_29440), as in step 6 of module M00121.
(6) Uroporphyrinogen III <=> Precorrin 2. 2 S-Adenosyl-L-methionine + Uroporphyrinogen III <=> 2 S-Adenosyl-L-homocysteine + Precorrin 2 (R03194, EC 2.1.1.107). Catalysed by uroporphyrin-III C-methyltransferase / precorrin-2 dehydrogenase / sirohydrochlorin ferrochelatase: cobA (FJK98_26230); uroporphyrinogen III methyltransferase / synthase: FJK98_29440.
(7) Precorrin 2 <=> Sirohydrochlorin. Precorrin 2 + NAD+ <=> Sirohydrochlorin + NADH + H+ (R03947, EC 1.3.1.76). Catalysed by uroporphyrin-III C-methyltransferase / precorrin-2 dehydrogenase / sirohydrochlorin ferrochelatase: cobA.
(8) Sirohydrochlorin <=> Siroheme. Siroheme + 2 H+ <=> Fe2+ + Sirohydrochlorin (R02864, EC 4.99.1.4). Catalysed by uroporphyrin-III C-methyltransferase / precorrin-2 dehydrogenase / sirohydrochlorin ferrochelatase: cobA.

Glyoxylate cycle (module M00012, complete in this genome):
(1) Acetyl-CoA + Oxaloacetate <=> Citrate. Citrate + CoA <=> Acetyl-CoA + H2O + Oxaloacetate (R00351, EC 2.3.3.1). Catalysed by citrate synthase: FJK98_02840, FJK98_18055, FJK98_19845.
(2) Citrate <=> cis-Aconitate. Citrate <=> cis-Aconitate + H2O (R01325, EC 4.2.1.3). Catalysed by aconitate hydratase: FJK98_22855.
(3) cis-Aconitate <=> Isocitrate. Isocitrate <=> cis-Aconitate + H2O (R01900, EC 4.2.1.3). Catalysed by aconitate hydratase: FJK98_22855.
(4) Isocitrate <=> Glyoxylate. Isocitrate <=> Succinate + Glyoxylate (R00479, EC 4.1.3.1). Catalysed by isocitrate/methylisocitrate lyase: aceA (FJK98_13710).
(5) Acetyl-CoA + Glyoxylate <=> (S)-Malate. (S)-Malate + CoA <=> Acetyl-CoA + H2O + Glyoxylate (R00472, EC 2.3.3.9). Catalysed by malate synthase: FJK98_13715.
(6) (S)-Malate <=> Oxaloacetate. (S)-Malate + NAD+ <=> Oxaloacetate + NADH + H+ (R00342, EC 1.1.1.37). Catalysed by malate dehydrogenase: FJK98_28200.

Threonine biosynthesis, aspartate => homoserine => threonine (module M00018, complete in this genome):
(1) L-Aspartate <=> 4-Phospho-L-aspartate. ATP + L-Aspartate <=> ADP + 4-Phospho-L-aspartate (R00480, EC 2.7.2.4). Catalysed by aspartate kinase: FJK98_01295, FJK98_30895.
(2) 4-Phospho-L-aspartate <=> L-Aspartate 4-semialdehyde. L-Aspartate 4-semialdehyde + Orthophosphate + NADP+ <=> 4-Phospho-L-aspartate + NADPH + H+ (R02291, EC 1.2.1.11). Catalysed by aspartate-semialdehyde dehydrogenase: FJK98_01290, FJK98_26470, FJK98_30890.
(3) L-Aspartate 4-semialdehyde <=> L-Homoserine. L-Homoserine + NAD+ <=> L-Aspartate 4-semialdehyde + NADH + H+ (R01773, EC 1.1.1.3). Catalysed by homoserine dehydrogenase: FJK98_27005. Alternatively: L-Homoserine + NADP+ <=> L-Aspartate 4-semialdehyde + NADPH + H+ (R01775, EC 1.1.1.3). Catalysed by homoserine dehydrogenase: FJK98_27005.
(4) L-Homoserine <=> O-Phospho-L-homoserine. ATP + L-Homoserine <=> ADP + O-Phospho-L-homoserine (R01771, EC 2.7.1.39). Catalysed by homoserine kinase: FJK98_26975.
(5) O-Phospho-L-homoserine <=> L-Threonine. O-Phospho-L-homoserine + H2O <=> L-Threonine + Orthophosphate (R01466, EC 4.2.3.1). Catalysed by threonine synthase: FJK98_05830, FJK98_27000, FJK98_29935.

Lycopene biosynthesis, geranylgeranyl-PP => lycopene (module M00097, complete in this genome):
(1) Geranylgeranyl diphosphate <=> Prephytoene diphosphate. 2 Geranylgeranyl diphosphate <=> Diphosphate + Prephytoene diphosphate (R02065, EC 2.5.1.32). Catalysed by 15-cis-phytoene synthase: FJK98_01120.
(2) Prephytoene diphosphate <=> 15-cis-Phytoene. Prephytoene diphosphate <=> Diphosphate + 15-cis-Phytoene (R04218, EC 2.5.1.32). Catalysed by 15-cis-phytoene synthase: FJK98_01120.
(3) 15-cis-Phytoene <=> 15,9'-dicis-Phytofluene. Reaction R09653. No gene is listed for this step.
(4) 15,9'-dicis-Phytofluene <=> 9,15,9'-tricis-zeta-Carotene. Reaction R09654. No gene is listed for this step.
(5) 9,15,9'-tricis-zeta-Carotene <=> 9,9'-dicis-zeta-Carotene. Reaction R09655. No gene is listed for this step.
(6) 9,9'-dicis-zeta-Carotene <=> 7,9,9'-tricis-Neurosporene. Reaction R09656. No gene is listed for this step.
(7) 7,9,9'-tricis-Neurosporene <=> 7,9,7',9'-tetracis-Lycopene. Reaction R09658. No gene is listed for this step.
(8) 7,9,7',9'-tetracis-Lycopene <=> Lycopene. Reaction R07512. No gene is listed for this step.
(9) From the product of step 2: 15-cis-Phytoene <=> all-trans-Phytofluene. 15-cis-Phytoene + Acceptor <=> all-trans-Phytofluene + Reduced acceptor (R09692, EC 1.3.99.28, 1.3.99.29, 1.3.99.31). Catalysed by phytoene desaturase: crtI (FJK98_01110).
(10) all-trans-Phytofluene <=> all-trans-zeta-Carotene. all-trans-Phytofluene + Acceptor <=> all-trans-zeta-Carotene + Reduced acceptor (R04787, EC 1.3.99.28, 1.3.99.29, 1.3.99.31). Catalysed by phytoene desaturase: crtI.
(11) all-trans-zeta-Carotene <=> all-trans-Neurosporene. all-trans-zeta-Carotene + Reduced acceptor + Oxygen <=> all-trans-Neurosporene + 2 H2O + Acceptor (R04798, EC 1.3.99.26, 1.3.99.28, 1.3.99.31). Catalysed by phytoene desaturase: crtI.
(12) all-trans-Neurosporene <=> Lycopene. all-trans-Neurosporene + Reduced acceptor + Oxygen <=> Lycopene + Acceptor + 2 H2O (R04800, EC 1.3.99.26, 1.3.99.31). Catalysed by phytoene desaturase: crtI.

Ornithine-ammonia cycle (module M00978, complete in this genome):
(1) Ammonia <=> L-Glutamine. ATP + L-Glutamate + Ammonia <=> ADP + Orthophosphate + L-Glutamine (R00253, EC 6.3.1.2). Catalysed by glutamine synthetase: FJK98_07670, glnA (FJK98_24460), glnA (FJK98_24530).
(2) L-Glutamine <=> Carbamoyl phosphate. 2 ATP + L-Glutamine + HCO3- + H2O <=> 2 ADP + Orthophosphate + L-Glutamate + Carbamoyl phosphate (R00575, EC 6.3.5.5). Catalysed by carbamoyl-phosphate synthase large subunit: carB (FJK98_10950); carbamoyl-phosphate synthase small subunit: carA (FJK98_10945).
(3) Carbamoyl phosphate <=> L-Citrulline. Carbamoyl phosphate + L-Ornithine <=> Orthophosphate + L-Citrulline (R01398, EC 2.1.3.3). Catalysed by ornithine carbamoyltransferase: argF (FJK98_11165).
(4) L-Citrulline <=> N-(L-Arginino)succinate. ATP + L-Citrulline + L-Aspartate <=> AMP + Diphosphate + N-(L-Arginino)succinate (R01954, EC 6.3.4.5). Catalysed by argininosuccinate synthase: argG (FJK98_22645).
(5) N-(L-Arginino)succinate <=> L-Arginine. N-(L-Arginino)succinate <=> Fumarate + L-Arginine (R01086, EC 4.3.2.1). Catalysed by argininosuccinate lyase: argH (FJK98_11175), FJK98_24970.
(6) L-Arginine <=> CO2 + Ammonia. L-Arginine + 2 H2O <=> L-Ornithine + CO2 + 2 Ammonia (R13308, EC 3.5.3.27). Catalysed by arginine dihydrolase: FJK98_27175, FJK98_32625.

Pantothenate biosynthesis, valine/L-aspartate => pantothenate (module M00119, complete in this genome):
(1) L-Valine <=> 3-Methyl-2-oxobutanoic acid. Reaction R01214 (FJK98_06915, FJK98_15150), as in step 5 of module M00019.
(2) 3-Methyl-2-oxobutanoic acid <=> 2-Dehydropantoate. 5,10-Methylenetetrahydrofolate + 3-Methyl-2-oxobutanoic acid + H2O <=> Tetrahydrofolate + 2-Dehydropantoate (R01226, EC 2.1.2.11). Catalysed by 3-methyl-2-oxobutanoate hydroxymethyltransferase: panB (FJK98_24540).
(3) 2-Dehydropantoate <=> (R)-Pantoate. (R)-Pantoate + NADP+ <=> 2-Dehydropantoate + NADPH + H+ (R02472, EC 1.1.1.169). Catalysed by 2-dehydropantoate 2-reductase: FJK98_04515, FJK98_26405, FJK98_31355.
(4) New starting compound: L-Aspartate <=> beta-Alanine. L-Aspartate <=> beta-Alanine + CO2 (R00489, EC 4.1.1.11). Catalysed by aspartate 1-decarboxylase: FJK98_30430.
(5) (R)-Pantoate + beta-Alanine <=> Pantothenate. ATP + (R)-Pantoate + beta-Alanine <=> AMP + Diphosphate + Pantothenate (R02473, EC 6.3.2.1). Catalysed by pantoate--beta-alanine ligase: FJK98_30435.

Leucine biosynthesis, 2-oxoisovalerate => 2-oxoisocaproate (module M00432, complete in this genome):
(1) 3-Methyl-2-oxobutanoic acid + Acetyl-CoA <=> alpha-Isopropylmalate. alpha-Isopropylmalate + CoA <=> Acetyl-CoA + 3-Methyl-2-oxobutanoic acid + H2O (R01213, EC 2.3.3.13). Catalysed by 2-isopropylmalate synthase: FJK98_06930, leuA (FJK98_30910).
(2) alpha-Isopropylmalate <=> (2R,3S)-3-Isopropylmalate. alpha-Isopropylmalate <=> 2-Isopropylmaleate + H2O (R03968, EC 4.2.1.33). Catalysed by 3-isopropylmalate/(R)-2-methylmalate dehydratase large subunit: leuC (FJK98_07020); 3-isopropylmalate/(R)-2-methylmalate dehydratase small subunit: leuD (FJK98_07025). Then: (2R,3S)-3-Isopropylmalate <=> 2-Isopropylmaleate + H2O (R04001, EC 4.2.1.33). Catalysed by 3-isopropylmalate/(R)-2-methylmalate dehydratase large subunit: leuC; 3-isopropylmalate/(R)-2-methylmalate dehydratase small subunit: leuD.
(3) (2R,3S)-3-Isopropylmalate => 4-Methyl-2-oxopentanoate. (2R,3S)-3-Isopropylmalate + NAD+ <=> (2S)-2-Isopropyl-3-oxosuccinate + NADH + H+ (R04426, EC 1.1.1.85). Catalysed by 3-isopropylmalate dehydrogenase: FJK98_06910. Then: 4-Methyl-2-oxopentanoate + CO2 <=> (2S)-2-Isopropyl-3-oxosuccinate (R01652). Non-enzymatic.

dTDP-L-Rha biosynthesis, Glc-1P => dTDP-L-Rha (module M00793, complete in this genome):
(1) D-Glucose 1-phosphate <=> dTDP-glucose. dTTP + D-Glucose 1-phosphate <=> Diphosphate + dTDP-glucose (R02328, EC 2.7.7.24). Catalysed by glucose-1-phosphate thymidylyltransferase: rfbA (FJK98_15710), rfbA (FJK98_18905).
(2) dTDP-glucose <=> dTDP-4-oxo-6-deoxy-D-glucose. dTDP-glucose <=> dTDP-4-oxo-6-deoxy-D-glucose + H2O (R06513, EC 4.2.1.46). Catalysed by dTDP-glucose 4,6-dehydratase: rfbB (FJK98_12215), rfbB (FJK98_18910), FJK98_32510.
(3) dTDP-4-oxo-6-deoxy-D-glucose <=> dTDP-4-dehydro-beta-L-rhamnose (R06514, EC 5.1.3.13). Catalysed by dTDP-4-dehydrorhamnose 3,5-epimerase: rfbC (FJK98_18900).
(4) dTDP-4-dehydro-beta-L-rhamnose <=> dTDP-L-rhamnose. dTDP-L-rhamnose + NADP+ <=> dTDP-4-dehydro-beta-L-rhamnose + NADPH + H+ (R02777, EC 1.1.1.133). Catalysed by dTDP-4-dehydrorhamnose reductase: FJK98_09970, FJK98_12220, rfbD (FJK98_18915).

C10-C20 isoprenoid biosynthesis, bacteria (module M00364, complete in this genome):
(1) Dimethylallyl diphosphate + Isopentenyl diphosphate <=> Geranyl diphosphate. Dimethylallyl diphosphate + Isopentenyl diphosphate <=> Diphosphate + Geranyl diphosphate (R01658, EC 2.5.1.1). Catalysed by geranylgeranyl diphosphate synthase, type I: FJK98_01115, FJK98_13180, FJK98_23960, FJK98_25370, FJK98_31525; geranylgeranyl diphosphate synthase, type II: FJK98_09605.
(2) Geranyl diphosphate + Isopentenyl diphosphate <=> trans,trans-Farnesyl diphosphate. Geranyl diphosphate + Isopentenyl diphosphate <=> Diphosphate + trans,trans-Farnesyl diphosphate (R02003, EC 2.5.1.10). Catalysed by geranylgeranyl diphosphate synthase, type I: FJK98_01115, FJK98_13180, FJK98_23960, FJK98_25370, FJK98_31525; geranylgeranyl diphosphate synthase, type II: FJK98_09605.
(3) trans,trans-Farnesyl diphosphate + Isopentenyl diphosphate <=> Geranylgeranyl diphosphate. trans,trans-Farnesyl diphosphate + Isopentenyl diphosphate <=> Diphosphate + Geranylgeranyl diphosphate (R02061, EC 2.5.1.29). Catalysed by geranylgeranyl diphosphate synthase, type I: FJK98_01115, FJK98_13180, FJK98_23960, FJK98_25370, FJK98_31525; geranylgeranyl diphosphate synthase, type II: FJK98_09605.

Cysteine biosynthesis, serine => cysteine (module M00021, complete in this genome):
(1) L-Serine <=> O-Acetyl-L-serine. L-Serine + Acetyl-CoA <=> O-Acetyl-L-serine + CoA (R00586, EC 2.3.1.30). Catalysed by serine O-acetyltransferase: FJK98_04655.
(2) O-Acetyl-L-serine + Hydrogen sulfide <=> L-Cysteine. O-Acetyl-L-serine + Hydrogen sulfide <=> L-Cysteine + Acetate (R00897, EC 2.5.1.47). Catalysed by cysteine synthase: FJK98_01685, FJK98_04645, cysK (FJK98_14165).

Histidine biosynthesis, PRPP => histidine (module M00026, partly present):
(1) 5-Phospho-alpha-D-ribose 1-diphosphate <=> 1-(5-Phospho-D-ribosyl)-ATP. 1-(5-Phospho-D-ribosyl)-ATP + Diphosphate <=> ATP + 5-Phospho-alpha-D-ribose 1-diphosphate (R01071, EC 2.4.2.17). Catalysed by ATP phosphoribosyltransferase: FJK98_11080.
(2) 1-(5-Phospho-D-ribosyl)-ATP <=> Phosphoribosyl-AMP. 1-(5-Phospho-D-ribosyl)-ATP + H2O <=> Phosphoribosyl-AMP + Diphosphate (R04035, EC 3.6.1.31). Catalysed by phosphoribosyl-ATP pyrophosphohydrolase: FJK98_11075.
(3) Phosphoribosyl-AMP <=> 5-(5-Phospho-D-ribosylaminoformimino)-1-(5-phosphoribosyl)-imidazole-4-carboxamide. Reaction R04037. No gene is listed for this step.
(4) 5-(5-Phospho-D-ribosylaminoformimino)-1-(5-phosphoribosyl)-imidazole-4-carboxamide <=> N-(5'-Phospho-D-1'-ribulosylformimino)-5-amino-1-(5''-phospho-D-ribosyl)-4-imidazolecarboxamide (R04640, EC 5.3.1.16). Catalysed by phosphoribosyl isomerase A: priA (FJK98_23665).
(5) N-(5'-Phospho-D-1'-ribulosylformimino)-5-amino-1-(5''-phospho-D-ribosyl)-4-imidazolecarboxamide <=> D-erythro-1-(Imidazol-4-yl)glycerol 3-phosphate. N-(5'-Phospho-D-1'-ribulosylformimino)-5-amino-1-(5''-phospho-D-ribosyl)-4-imidazolecarboxamide + L-Glutamine <=> D-erythro-1-(Imidazol-4-yl)glycerol 3-phosphate + 1-(5'-Phosphoribosyl)-5-amino-4-imidazolecarboxamide + L-Glutamate (R04558, EC 4.3.2.10). Catalysed by imidazole glycerol-phosphate synthase subunit HisF: hisF (FJK98_23640); imidazole glycerol-phosphate synthase subunit HisH: hisH (FJK98_23675).
(6) D-erythro-1-(Imidazol-4-yl)glycerol 3-phosphate <=> 3-(Imidazol-4-yl)-2-oxopropyl phosphate. D-erythro-1-(Imidazol-4-yl)glycerol 3-phosphate <=> 3-(Imidazol-4-yl)-2-oxopropyl phosphate + H2O (R03457, EC 4.2.1.19). Catalysed by imidazoleglycerol-phosphate dehydratase: hisB (FJK98_23680).
(7) 3-(Imidazol-4-yl)-2-oxopropyl phosphate <=> L-Histidinol phosphate. L-Histidinol phosphate + 2-Oxoglutarate <=> 3-(Imidazol-4-yl)-2-oxopropyl phosphate + L-Glutamate (R03243, EC 2.6.1.9). Catalysed by histidinol-phosphate aminotransferase: FJK98_09325, FJK98_23685, FJK98_26240, hisC (FJK98_30265).
(8) L-Histidinol phosphate <=> L-Histidinol. L-Histidinol phosphate + H2O <=> L-Histidinol + Orthophosphate (R03013, EC 3.1.3.15). Catalysed by histidinol-phosphatase: hisN (FJK98_27475).
(9) L-Histidinol <=> L-Histidinal. L-Histidinol + NAD+ <=> L-Histidinal + NADH + H+ (R03012, EC 1.1.1.23). Catalysed by histidinol dehydrogenase: hisD (FJK98_23690).
(10) L-Histidinal <=> L-Histidine. L-Histidinal + H2O + NAD+ <=> L-Histidine + NADH + H+ (R01163, EC 1.1.1.23). Catalysed by histidinol dehydrogenase: hisD.

Lysine biosynthesis, DAP aminotransferase pathway, aspartate => lysine (module M00527, partly present):
(1) L-Aspartate <=> 4-Phospho-L-aspartate. Reaction R00480 (FJK98_01295, FJK98_30895), as in step 1 of module M00018.
(2) 4-Phospho-L-aspartate <=> L-Aspartate 4-semialdehyde. Reaction R02291 (FJK98_01290, FJK98_26470, FJK98_30890), as in step 2 of module M00018.
(3) L-Aspartate 4-semialdehyde <=> (2S,4S)-4-Hydroxy-2,3,4,5-tetrahydrodipicolinate. L-Aspartate 4-semialdehyde + Pyruvate <=> (2S,4S)-4-Hydroxy-2,3,4,5-tetrahydrodipicolinate + H2O (R10147, EC 4.3.3.7). Catalysed by 4-hydroxy-tetrahydrodipicolinate synthase: dapA (FJK98_07880).
(4) (2S,4S)-4-Hydroxy-2,3,4,5-tetrahydrodipicolinate <=> 2,3,4,5-Tetrahydrodipicolinate. 2,3,4,5-Tetrahydrodipicolinate + NAD+ + H2O <=> (2S,4S)-4-Hydroxy-2,3,4,5-tetrahydrodipicolinate + NADH + H+ (R04198, EC 1.17.1.8). Catalysed by 4-hydroxy-tetrahydrodipicolinate reductase: FJK98_07835. Alternatively: 2,3,4,5-Tetrahydrodipicolinate + NADP+ + H2O <=> (2S,4S)-4-Hydroxy-2,3,4,5-tetrahydrodipicolinate + NADPH + H+ (R04199, EC 1.17.1.8). Catalysed by 4-hydroxy-tetrahydrodipicolinate reductase: FJK98_07835.
(5) 2,3,4,5-Tetrahydrodipicolinate <=> LL-2,6-Diaminoheptanedioate. Reaction R07613. No gene is listed for this step.
(6) LL-2,6-Diaminoheptanedioate <=> meso-2,6-Diaminoheptanedioate (R02735, EC 5.1.1.7). Catalysed by diaminopimelate epimerase: FJK98_08195.
(7) meso-2,6-Diaminoheptanedioate <=> L-Lysine. meso-2,6-Diaminoheptanedioate <=> L-Lysine + CO2 (R00451, EC 4.1.1.20). Catalysed by diaminopimelate decarboxylase: lysA (FJK98_27010).

Shikimate pathway, phosphoenolpyruvate + erythrose-4P => chorismate (module M00022, partly present):
(1) Phosphoenolpyruvate + D-Erythrose 4-phosphate <=> 2-Dehydro-3-deoxy-D-arabino-heptonate 7-phosphate. Phosphoenolpyruvate + D-Erythrose 4-phosphate + H2O <=> 2-Dehydro-3-deoxy-D-arabino-heptonate 7-phosphate + Orthophosphate (R01826, EC 2.5.1.54). Catalysed by 3-deoxy-7-phosphoheptulonate synthase: FJK98_14135, FJK98_23985, FJK98_26495; 3-deoxy-7-phosphoheptulonate synthase: aroF (FJK98_12860).
(2) 2-Dehydro-3-deoxy-D-arabino-heptonate 7-phosphate <=> 3-Dehydroquinate. 2-Dehydro-3-deoxy-D-arabino-heptonate 7-phosphate <=> 3-Dehydroquinate + Orthophosphate (R03083, EC 4.2.3.4). Catalysed by 3-dehydroquinate synthase: FJK98_10905.
(3) 3-Dehydroquinate <=> 3-Dehydroshikimate. 3-Dehydroquinate <=> 3-Dehydroshikimate + H2O (R03084, EC 4.2.1.10). Catalysed by 3-dehydroquinate dehydratase II: aroQ (FJK98_10910).
(4) 3-Dehydroshikimate <=> Shikimate. Reaction R02413. No gene is listed for this step.
(5) Shikimate <=> Shikimate 3-phosphate. ATP + Shikimate <=> ADP + Shikimate 3-phosphate (R02412, EC 2.7.1.71). Catalysed by shikimate kinase: FJK98_10890.
(6) Shikimate 3-phosphate <=> 5-O-(1-Carboxyvinyl)-3-phosphoshikimate. Phosphoenolpyruvate + Shikimate 3-phosphate <=> Orthophosphate + 5-O-(1-Carboxyvinyl)-3-phosphoshikimate (R03460, EC 2.5.1.19). Catalysed by 3-phosphoshikimate 1-carboxyvinyltransferase: aroA (FJK98_27465).
(7) 5-O-(1-Carboxyvinyl)-3-phosphoshikimate <=> Chorismate. 5-O-(1-Carboxyvinyl)-3-phosphoshikimate <=> Chorismate + Orthophosphate (R01714, EC 4.2.3.5). Catalysed by chorismate synthase: aroC (FJK98_10885), aroC (FJK98_13985).

Tryptophan biosynthesis, chorismate => tryptophan (module M00023, partly present):
(1) Chorismate <=> Anthranilate. Chorismate + Ammonia <=> Anthranilate + Pyruvate + H2O (R00985, EC 4.1.3.27). Catalysed by anthranilate synthase component I: FJK98_23555. Alternatively: Chorismate + L-Glutamine <=> Anthranilate + Pyruvate + L-Glutamate (R00986, EC 4.1.3.27). Catalysed by anthranilate synthase component I: FJK98_23555.
(2) Anthranilate <=> N-(5-Phospho-D-ribosyl)anthranilate. N-(5-Phospho-D-ribosyl)anthranilate + Diphosphate <=> Anthranilate + 5-Phospho-alpha-D-ribose 1-diphosphate (R01073, EC 2.4.2.18). Catalysed by anthranilate phosphoribosyltransferase: trpD (FJK98_24240).
(3) N-(5-Phospho-D-ribosyl)anthranilate <=> 1-(2-Carboxyphenylamino)-1-deoxy-D-ribulose 5-phosphate (R03509, EC 5.3.1.24). Catalysed by phosphoribosylanthranilate isomerase: FJK98_14010; phosphoribosyl isomerase A: priA.
(4) 1-(2-Carboxyphenylamino)-1-deoxy-D-ribulose 5-phosphate <=> Indoleglycerol phosphate. 1-(2-Carboxyphenylamino)-1-deoxy-D-ribulose 5-phosphate <=> Indoleglycerol phosphate + CO2 + H2O (R03508, EC 4.1.1.48). Catalysed by indole-3-glycerol phosphate synthase: trpC (FJK98_23540).
(5) Indoleglycerol phosphate <=> L-Tryptophan. L-Serine + Indoleglycerol phosphate <=> L-Tryptophan + D-Glyceraldehyde 3-phosphate + H2O (R02722, EC 4.2.1.20). Catalysed by tryptophan synthase alpha chain: FJK98_23530; tryptophan synthase beta chain: trpB (FJK98_23535).

Ubiquinone biosynthesis, prokaryotes, chorismate (+ polyprenyl-PP) => ubiquinol (module M00117, partly present):
(1) Chorismate <=> 4-Hydroxybenzoate. Reaction R01302. No gene is listed for this step.
(2) 4-Hydroxybenzoate + all-trans-Polyprenyl diphosphate <=> 4-Hydroxy-3-polyprenylbenzoate. all-trans-Polyprenyl diphosphate + 4-Hydroxybenzoate <=> 4-Hydroxy-3-polyprenylbenzoate + Diphosphate (R05000, EC 2.5.1.39). Catalysed by 4-hydroxybenzoate polyprenyltransferase: FJK98_01655.
(3) 4-Hydroxy-3-polyprenylbenzoate <=> 2-Polyprenylphenol. 2-Polyprenylphenol + CO2 <=> 4-Hydroxy-3-polyprenylbenzoate (R04985, EC 4.1.1.98). Catalysed by 4-hydroxy-3-polyprenylbenzoate decarboxylase: FJK98_01650; flavin prenyltransferase: FJK98_01665.
(4) 2-Polyprenylphenol <=> 2-Polyprenyl-6-hydroxyphenol. Reaction R08768. No gene is listed for this step.
(5) 2-Polyprenyl-6-hydroxyphenol <=> 2-Polyprenyl-6-methoxyphenol. 2-Polyprenyl-6-hydroxyphenol + S-Adenosyl-L-methionine <=> 2-Polyprenyl-6-methoxyphenol + S-Adenosyl-L-homocysteine (R08769, EC 2.1.1.222). Catalysed by 2-polyprenyl-6-hydroxyphenyl methylase / 3-demethylubiquinone-9 3-methyltransferase: FJK98_30345.
(6) 2-Polyprenyl-6-methoxyphenol <=> 2-Methoxy-6-all-trans-polyprenyl-1,4-benzoquinol. Reaction R12658. No gene is listed for this step.
(7) 2-Methoxy-6-all-trans-polyprenyl-1,4-benzoquinol <=> 5-Methoxy-2-methyl-3-(all-trans-polyprenyl)benzene-1,4-diol. S-Adenosyl-L-methionine + 2-Methoxy-6-all-trans-polyprenyl-1,4-benzoquinol <=> S-Adenosyl-L-homocysteine + 5-Methoxy-2-methyl-3-(all-trans-polyprenyl)benzene-1,4-diol (R09737, EC 2.1.1.201). Catalysed by demethylmenaquinone methyltransferase / 2-methoxy-6-polyprenyl-1,4-benzoquinol methylase: FJK98_01835.
(8) 5-Methoxy-2-methyl-3-(all-trans-polyprenyl)benzene-1,4-diol <=> 3-Demethylubiquinol. Reaction R12067. No gene is listed for this step.
(9) 3-Demethylubiquinol <=> Ubiquinol. S-Adenosyl-L-methionine + 3-Demethylubiquinol <=> S-Adenosyl-L-homocysteine + Ubiquinol (R12657, EC 2.1.1.64). Catalysed by 2-polyprenyl-6-hydroxyphenyl methylase / 3-demethylubiquinone-9 3-methyltransferase: FJK98_30345.

Trehalose biosynthesis, D-glucose-1P => trehalose (module M00565, partly present):
(1) D-Glucose 1-phosphate <=> ADP-glucose. ATP + D-Glucose 1-phosphate <=> Diphosphate + ADP-glucose (R00948, EC 2.7.7.27). Catalysed by glucose-1-phosphate adenylyltransferase: glgC (FJK98_09880).
(2) ADP-glucose <=> Amylose. Reaction R02421. No gene is listed for this step.
(3) Amylose <=> Starch (R02110, EC 2.4.1.18). Catalysed by 1,4-alpha-glucan branching enzyme: glgB (FJK98_09830).
(4) Starch <=> Maltodextrin. Starch + n H2O <=> (n+1) Maltodextrin (R11261, EC 3.2.1.68). Catalysed by isoamylase: glgX (FJK98_19835).
(5) Maltodextrin <=> 1-alpha-D-[(1->4)-alpha-D-Glucosyl](n-1)-alpha-D-glucopyranoside (R01824, EC 5.4.99.15). Catalysed by (1->4)-alpha-D-glucan 1-alpha-D-glucosylmutase: treY (FJK98_19830).
(6) 1-alpha-D-[(1->4)-alpha-D-Glucosyl](n-1)-alpha-D-glucopyranoside <=> alpha,alpha-Trehalose. 1-alpha-D-[(1->4)-alpha-D-Glucosyl](n-1)-alpha-D-glucopyranoside + H2O <=> alpha,alpha-Trehalose + Maltodextrin (R11256, EC 3.2.1.141). Catalysed by maltooligosyltrehalose trehalohydrolase: treZ (FJK98_19825).
